# Carbon fixation in photosynthetic organisms - Campylobacter jejuni subsp. jejuni NCTC 11168-BN148
KEGG pathway cjb00710
Organism: Campylobacter jejuni subsp. jejuni NCTC 11168-BN148 (Prokaryotes > Bacteria > Campylobacterota > Campylobacter)
Projected from a reference pathway through KEGG orthologs, so not all of it need apply to this organism.
Class: Metabolism > Energy metabolism

[Reductive pentose phosphate cycle (Calvin cycle) (module M00165, partly present)]
1. CO2 + D-Ribulose 1,5-bisphosphate => 3-Phospho-D-glycerate. Reaction R00024. No gene is listed for this step.
2. 3-Phospho-D-glycerate => 3-Phospho-D-glyceroyl phosphate. ATP + 3-Phospho-D-glycerate <=> ADP + 3-Phospho-D-glyceroyl phosphate (R01512, EC 2.7.2.3). Catalysed by phosphoglycerate kinase: pgk (BN148_1402c).
3. 3-Phospho-D-glyceroyl phosphate => D-Glyceraldehyde 3-phosphate. D-Glyceraldehyde 3-phosphate + Orthophosphate + NAD+ <=> 3-Phospho-D-glyceroyl phosphate + NADH + H+ (R01061, EC 1.2.1.12). Catalysed by glyceraldehyde 3-phosphate dehydrogenase (phosphorylating): gapA (BN148_1403c).
4. D-Glyceraldehyde 3-phosphate <=> Glycerone phosphate (R01015, EC 5.3.1.1). Catalysed by triosephosphate isomerase (TIM): tpiA (BN148_1401c).
5. D-Glyceraldehyde 3-phosphate + Glycerone phosphate => D-Fructose 1,6-bisphosphate. D-Fructose 1,6-bisphosphate <=> Glycerone phosphate + D-Glyceraldehyde 3-phosphate (R01068, EC 4.1.2.13). Catalysed by fructose-bisphosphate aldolase, class II: fba (BN148_0597).
6. D-Fructose 1,6-bisphosphate => D-Fructose 6-phosphate. D-Fructose 1,6-bisphosphate + H2O <=> D-Fructose 6-phosphate + Orthophosphate (R00762, EC 3.1.3.11). Catalysed by fructose-1,6-bisphosphatase I: fbp (BN148_0840c).
7. D-Fructose 6-phosphate + D-Glyceraldehyde 3-phosphate <=> D-Erythrose 4-phosphate + D-Xylulose 5-phosphate (R01067, EC 2.2.1.1). Catalysed by transketolase: tkt (BN148_1645).
8. D-Erythrose 4-phosphate + Glycerone phosphate => Sedoheptulose 1,7-bisphosphate. Sedoheptulose 1,7-bisphosphate <=> Glycerone phosphate + D-Erythrose 4-phosphate (R01829, EC 4.1.2.13). Catalysed by fructose-bisphosphate aldolase, class II: fba.
9. From the product of step 7: D-Erythrose 4-phosphate + D-Fructose 6-phosphate => Sedoheptulose 7-phosphate + D-Glyceraldehyde 3-phosphate. Sedoheptulose 7-phosphate + D-Glyceraldehyde 3-phosphate <=> D-Erythrose 4-phosphate + D-Fructose 6-phosphate (R08575, EC 2.2.1.2). Catalysed by transaldolase: tal (BN148_0281c).
10. From the product of step 8: Sedoheptulose 1,7-bisphosphate => Sedoheptulose 7-phosphate. Reaction R01845. No gene is listed for this step.
11. Sedoheptulose 7-phosphate + D-Glyceraldehyde 3-phosphate <=> D-Ribose 5-phosphate + D-Xylulose 5-phosphate (R01641, EC 2.2.1.1). Catalysed by transketolase: tkt.
12. D-Ribose 5-phosphate <=> D-Ribulose 5-phosphate (R01056, EC 5.3.1.6). Catalysed by ribose 5-phosphate isomerase B: rpiB (BN148_0925).
13. From the product of step 11: D-Xylulose 5-phosphate => D-Ribulose 5-phosphate. D-Ribulose 5-phosphate <=> D-Xylulose 5-phosphate (R01529, EC 5.1.3.1). Catalysed by ribulose-phosphate 3-epimerase: rep (BN148_0451).
14. D-Ribulose 5-phosphate => D-Ribulose 1,5-bisphosphate. Reaction R01523. No gene is listed for this step.

[Further reactions]
- Oxaloacetate => (S)-Malate. (S)-Malate + NAD+ <=> Oxaloacetate + NADH + H+ (R00342, EC 1.1.1.37). Catalysed by malate dehydrogenase: mdh (BN148_0532).
- Oxaloacetate => Phosphoenolpyruvate. ATP + Oxaloacetate <=> ADP + Phosphoenolpyruvate + CO2 (R00341, EC 4.1.1.49). Catalysed by phosphoenolpyruvate carboxykinase (ATP): pckA (BN148_0932c).
- (S)-Malate <=> Pyruvate + CO2. (S)-Malate + NADP+ <=> Pyruvate + CO2 + NADPH + H+ (R00216, EC 1.1.1.40). Catalysed by malate dehydrogenase (oxaloacetate-decarboxylating)(NADP+): BN148_1287c.
